Nicotinate and nicotinamide metabolism in Pantoea agglomerans 299R
Subsystem of Pantoea_agglomerans_299R_SEED_model (roschlec/phdproject), a genome-scale metabolic model of Pantoea agglomerans 299R. It holds 14 reactions and 14 genes.
The model file names no subsystems; reactions are grouped by the subsystem or pathway that their identifiers have in BiGG, VMH, KEGG or MetaCyc, so a group may be only a fragment of its pathway.

1. NADPH:NAD+ oxidoreductase (B-specific), EC 1.6.1.1, 1.6.1.2, 1.6.1.3
   NAD + NADPH <=> NADH + NADP  (cytosol_0)
   Genes: fig|6666666.267997.peg.1789 or fig|6666666.267997.peg.3167 or fig|6666666.267997.peg.3166

2. ATP:NAD+ 2'-phosphotransferase, EC 2.7.1.23
   ATP + NAD <=> NADP + ADP + H+  (cytosol_0)
   Genes: fig|6666666.267997.peg.286

3. L aspartate oxygen oxidoreductase, EC 1.4.3.16
   O2 + L-Aspartate => H2O2 + H+ + Iminoaspartate  (cytosol_0)
   Genes: fig|6666666.267997.peg.292

4. glycerone phosphate iminosuccinate alkyltransferase cyclizing, EC 2.5.1.72
   Glycerone-phosphate + Iminoaspartate => 2 H2O + Phosphate + Quinolinate  (cytosol_0)
   Genes: fig|6666666.267997.peg.2191

5. Nicotinate nucleotide pyrophosphate phosphoribosyltransferase carboxylating, EC 2.4.2.19
   H+ + PRPP + Quinolinate => CO2 + PPi + Nicotinate ribonucleotide  (cytosol_0)
   Genes: fig|6666666.267997.peg.3735

6. Nicotinate D-ribonucleotide phosphohydrolase, EC 3.1.3.5
   H2O + Nicotinate ribonucleotide <=> Phosphate + Nicotinate D-ribonucleoside  (cytosol_0)
   Genes: fig|6666666.267997.peg.687

7. Nicotinate D-ribonucleoside:orthophosphate ribosyltransferase, EC 2.4.2.1
   Phosphate + Nicotinate D-ribonucleoside <=> H+ + Niacin + Ribose 1-phosphate  (cytosol_0)
   Genes: fig|6666666.267997.peg.278

8. N-Ribosylnicotinamide:orthophosphate ribosyltransferase, EC 2.4.2.1
   Phosphate + N-Ribosylnicotinamide <=> H+ + Nicotinamide + Ribose 1-phosphate  (cytosol_0)
   Genes: fig|6666666.267997.peg.278

9. Nicotinamide amidohydrolase, EC 3.5.1.19, 3.5.1.4
   H2O + Nicotinamide => NH3 + Niacin  (cytosol_0)
   Genes: fig|6666666.267997.peg.2642

10. ATP:nicotinamide-nucleotide adenylyltransferase, EC 2.7.7.1, 2.7.7.18
   ATP + Nicotinate ribonucleotide <=> PPi + Deamido-NAD  (cytosol_0)
   Genes: fig|6666666.267997.peg.3320 or fig|6666666.267997.peg.3320

11. deamido NAD plus ammonia ligase AMP forming, EC 6.3.1.5, 6.3.5.1
   ATP + NH3 + Deamido-NAD => NAD + PPi + AMP + 2 H+  (cytosol_0)
   Genes: fig|6666666.267997.peg.151

12. Nicotinamide ribonucleotide phosphohydrolase, EC 3.1.3.5
   H2O + Nicotinamide ribonucleotide => Phosphate + N-Ribosylnicotinamide  (cytosol_0)
   Genes: fig|6666666.267997.peg.687

13. ATP:N-ribosylnicotinamide 5'-phosphotransferase, EC 2.7.1.22
   ATP + N-Ribosylnicotinamide <=> ADP + H+ + Nicotinamide ribonucleotide  (cytosol_0)
   Genes: fig|6666666.267997.peg.3836 or fig|6666666.267997.peg.3797

14. ATP:nicotinamide-nucleotide adenylyltransferase, EC 2.7.7.1, 2.7.7.18
   ATP + Nicotinamide ribonucleotide <=> NAD + PPi  (cytosol_0)
   Genes: fig|6666666.267997.peg.3836 or fig|6666666.267997.peg.3320